KBase model GCF_000021045.1: Vitamin B6 metabolism
Organism: Azotobacter vinelandii DJ
9 reactions and 10 genes.
The model file names no subsystems; reactions are grouped by the subsystem or pathway that their identifiers have in BiGG, VMH, KEGG or MetaCyc, so a group may be only a fragment of its pathway.

reaction | equation | compartment | EC | gene rule | PMID
pyridoxine 5'-phosphate synthase | 1-deoxy-D-xylulose5-phosphate + 3-Amino-2-oxopropyl phosphate => 2 H2O + Phosphate + H+ + Pyridoxine phosphate | cytosol | 2.6.99.2 | AVIN_RS06290 | -
Pyridoxine 5-phosphate:oxygen oxidoreductase (deaminating) | O2 + Pyridoxine phosphate => Pyridoxal phosphate + H2O2 | cytosol | 1.4.3.5 | AVIN_RS05005 and AVIN_RS08940 and AVIN_RS20235 | -
D-erythrose 4-phosphate:NAD+ oxidoreductase | H2O + NAD + D-Erythrose4-phosphate => NADH + 2 H+ + 4-Phosphoerythronate | cytosol | 1.2.1.72 | AVIN_RS11855 or AVIN_RS02605 | -
4-phospho-D-erythronate:NAD+ 2-oxidoreductase | NAD + 4-Phosphoerythronate <=> NADH + H+ + 2-Oxo-3-hydroxy-4-phosphobutanoate | cytosol | 1.1.1.290 | AVIN_RS13635 | -
O-Phospho-4-hydroxy-L-threonine:2-oxoglutarate aminotransferase | 2-Oxoglutarate + 4-(Phosphonooxy)-threonine <=> L-Glutamate + 2-Oxo-3-hydroxy-4-phosphobutanoate | cytosol | 2.6.1.52 | AVIN_RS07250 | -
Pyridoxamine-5'-phosphate:oxygen oxidoreductase (deaminating) | H2O + O2 + Pyridoxamine phosphate => NH3 + Pyridoxal phosphate + H2O2 | cytosol | 1.4.3.5 | AVIN_RS05005 and AVIN_RS08940 and AVIN_RS20235 | -
NAD-dependent threonine 4-phosphate dehydrogenase | NAD + 4-(Phosphonooxy)-threonine <=> NADH + H+ + 2-Amino-3-oxo-4-phosphonooxybutyrate | cytosol | 1.1.1.262 | AVIN_RS21375 | -
O-Phospho-4-hydroxy-L-threonine phospho-lyase (adding water) | H2O + 4-(Phosphonooxy)-threonine => Phosphate + 4-Hydroxy-L-threonine | cytosol | 4.2.3.1 | AVIN_RS18000 | -
Pyridoxal 5-phosphate synthase | L-Glutamine + Glyceraldehyde3-phosphate + D-Ribulose5-phosphate => 3 H2O + Phosphate + Pyridoxal phosphate + L-Glutamate + H+ | cytosol | - | - | -

Genes: AVIN_RS06290, AVIN_RS11855, AVIN_RS02605, AVIN_RS05005, AVIN_RS08940, AVIN_RS20235, AVIN_RS21375, AVIN_RS13635, AVIN_RS18000, AVIN_RS07250